Degradation of flavonoids - Corynebacterium urealyticum DSM 7109
KEGG pathway cur00946
Organism: Corynebacterium urealyticum DSM 7109 (Prokaryotes > Bacteria > Actinomycetota > Corynebacterium)
Derived from the reference map by orthology, which does not show that the pathway is active here.
Class: Metabolism > Biosynthesis of other secondary metabolites

Flavonoids are polyphenolic compounds with the C6-C3-C6 skeleton structure. Natural flavonoids, including their O-glycoside and C-glycoside forms, are synthesized as plant secondary metabolites and thus ubiquitously found in foods of plant origin. Because of the potential health benefits of dietary flavonoids, there has been much interest in characterizing the involvement of gut microbiome and identifying key metabolites and their interactions. For example, equol metabolized from soy products is known to have estrogenic activity.

## Reactions
  Daidzin => Daidzein. Daidzin + H2O <=> Daidzein + beta-D-Glucose (R13051, EC 3.2.1.21). Catalysed by beta-glucosidase: cu0008.
  Genistin => Genistein. Genistin + H2O <=> Genistein + beta-D-Glucose (R13052, EC 3.2.1.21). Catalysed by beta-glucosidase: cu0008.
  Isoquercitrin => Quercetin. Isoquercitrin + H2O <=> Quercetin + beta-D-Glucose (R13065, EC 3.2.1.21). Catalysed by beta-glucosidase: cu0008.
  Naringenin 7-O-beta-D-glucoside => Naringenin. Naringenin 7-O-beta-D-glucoside + H2O <=> Naringenin + beta-D-Glucose (R13081, EC 3.2.1.21). Catalysed by beta-glucosidase: cu0008.
